Cardiolipin Biosynthesis CL(16:0/18:0/16:0/22:5(7Z,10Z,13Z,16Z,19Z)) (SMP0092578, PW093599)

Organism: Rattus norvegicus
Category: Metabolic

Description:
Cardiolipin (CL) is an important component of the inner mitochondrial membrane where it constitutes about 20% of the total lipid composition. It is essential for the optimal function of numerous enzymes that are involved in mitochondrial energy metabolism (Wikipedia). Cardiolipin biosynthesis occurs mainly in the mitochondria, but there also exists an alternative synthesis route for CDP-diacylglycerol that takes place in the endoplasmic reticulum. This second route may supplement this pathway. All membrane-localized enzymes are coloured dark green in the image. First, dihydroxyacetone phosphate (or glycerone phosphate) from glycolysis is used by the cytosolic enzyme glycerol-3-phosphate dehydrogenase [NAD(+)] to synthesize sn-glycerol 3-phosphate. Second, the mitochondrial outer membrane enzyme glycerol-3-phosphate acyltransferase esterifies an acyl-group to the sn-1 position of sn-glycerol 3-phosphate to form 1-acyl-sn-glycerol 3-phosphate (lysophosphatidic acid or LPA). Third, the enzyme 1-acyl-sn-glycerol-3-phosphate acyltransferase converts LPA into phosphatidic acid (PA or 1,2-diacyl-sn-glycerol 3-phosphate) by esterifying an acyl-group to the sn-2 position of the glycerol backbone. PA is then transferred to the inner mitochondrial membrane to continue cardiolipin synthesis. Fourth, magnesium-dependent phosphatidate cytidylyltransferase catalyzes the conversion of PA into CDP-diacylglycerol. Fifth, CDP-diacylglycerol--glycerol-3-phosphate 3-phosphatidyltransferase synthesizes phosphatidylglycerophosphate (PGP). Sixth, phosphatidylglycerophosphatase and protein-tyrosine phosphatase dephosphorylates PGP to form phosphatidylglycerol (PG). Last, cardiolipin synthase catalyzes the synthesis of cardiolipin by transferring a phosphatidyl group from a second CDP-diacylglycerol to PG. It requires a divalent metal cation cofactor.

Reactions and transport:
1. NADH + Dihydroxyacetone phosphate + Hydrogen Ion => NAD + Glycerol 3-phosphate; enzyme: Glycerol-3-phosphate dehydrogenase [NAD(+)], cytoplasmic (Gpd1l)
2. Palmityl-CoA + Glycerol 3-phosphate => Coenzyme A + LPA(16:0/0:0); enzyme: Glycerol-3-phosphate acyltransferase 2, mitochondrial (Gpat2)
3. Stearoyl-CoA + LPA(16:0/0:0) => Coenzyme A + PA(16:0/18:0); enzyme: 1-acylglycerol-3-phosphate O-acyltransferase 1
4. Transport: PA(16:0/18:0) [Mitochondrial Outer Membrane] => PA(16:0/18:0) [Mitochondrial Inner Membrane]
5. Cytidine triphosphate + PA(16:0/18:0) => CDP-DG(16:0/18:0) + Pyrophosphate; enzyme: Phosphatidate cytidylyltransferase (Cds2); EC 2.7.7.41
6. CDP-DG(16:0/18:0) + Glycerol 3-phosphate => Cytidine monophosphate + PGP(16:0/18:0); enzyme: CDP-diacylglycerol--glycerol-3-phosphate 3-phosphatidyltransferase (Pgs1); EC 2.7.8.5
7. Water + PGP(16:0/18:0) => PG(16:0/18:0) + Phosphate; enzyme: Phosphatidylglycerophosphatase and protein-tyrosine phosphatase 1 (Ptpmt1)
8. PG(16:0/18:0) + CDP-DG(16:0/22:5(7Z,10Z,13Z,16Z,19Z)) => Cytidine monophosphate + CL(16:0/18:0/16:0/22:5(7Z,10Z,13Z,16Z,19Z)); enzyme: Cardiolipin synthase (CMP-forming) (Crls1)

Linked pathways:
Glycolysis via Dihydroxyacetone phosphate

Proteins:
Phosphatidate cytidylyltransferase (Cds2, G3V8W2); Phosphatidylglycerophosphatase and protein-tyrosine phosphatase 1 (Ptpmt1, G3V7B6); CDP-diacylglycerol--glycerol-3-phosphate 3-phosphatidyltransferase (Pgs1, D4A5W8); Cardiolipin synthase (CMP-forming) (Crls1, Q5U2V5); Glycerol-3-phosphate dehydrogenase [NAD(+)] (Gpd1l, D3ZAP9); Glycerol-3-phosphate acyltransferase 2, mitochondrial (Gpat2, D3ZI76); 1-acylglycerol-3-phosphate O-acyltransferase 1

Metabolites:
CDP-DG(16:0/18:0); CDP-DG(16:0/22:5(7Z,10Z,13Z,16Z,19Z)); CL(16:0/18:0/16:0/22:5(7Z,10Z,13Z,16Z,19Z)); Coenzyme A; Cytidine monophosphate; Cytidine triphosphate; Dihydroxyacetone phosphate; Glycerol 3-phosphate; Hydrogen Ion; LPA(16:0/0:0); NAD; NADH; PA(16:0/18:0); PG(16:0/18:0); PGP(16:0/18:0); Palmityl-CoA; Phosphate; Pyrophosphate; Stearoyl-CoA; Water